Pathway: Metabolic pathways - Neisseria arctica (part 1 of 6)
KEGG pathway naw01100
Organism: Neisseria arctica (Prokaryotes > Bacteria > Betaproteobacteria > Neisseria)
The steps and any description are KEGG's general ones. This genome's genes are matched to them by orthology.
Class: Pathway map

Fatty acid biosynthesis, elongation (module M00083, complete in this genome)
Step 1: Acetyl-[acyl-carrier protein] + Malonyl-[acyl-carrier protein] <=> Acetoacetyl-[acp]. Acetyl-[acyl-carrier protein] + Malonyl-[acyl-carrier protein] <=> Acetoacetyl-[acp] + CO2 + Acyl-carrier protein (R04355, EC 2.3.1.179, 2.3.1.41). Catalysed by 3-oxoacyl-[acyl-carrier-protein] synthase I: LVJ86_06900; 3-oxoacyl-[acyl-carrier-protein] synthase II: fabF (LVJ86_01695), LVJ86_06885.
Step 2: Acetoacetyl-[acp] <=> (3R)-3-Hydroxybutanoyl-[acyl-carrier protein]. (3R)-3-Hydroxybutanoyl-[acyl-carrier protein] + NADP+ <=> Acetoacetyl-[acp] + NADPH + H+ (R04533, EC 1.1.1.100). Catalysed by 3-oxoacyl-[acyl-carrier protein] reductase: fabG (LVJ86_02825), fabG (LVJ86_06890).
Step 3: (3R)-3-Hydroxybutanoyl-[acyl-carrier protein] <=> But-2-enoyl-[acyl-carrier protein]. (3R)-3-Hydroxybutanoyl-[acyl-carrier protein] <=> But-2-enoyl-[acyl-carrier protein] + H2O (R04428, EC 4.2.1.59). Catalysed by 3-hydroxyacyl-[acyl-carrier-protein] dehydratase: fabZ (LVJ86_10455).
Step 4: But-2-enoyl-[acyl-carrier protein] <=> Butyryl-[acp]. Butyryl-[acp] + NAD+ <=> But-2-enoyl-[acyl-carrier protein] + NADH + H+ (R04429, EC 1.3.1.9). Catalysed by enoyl-[acyl-carrier protein] reductase I: fabI (LVJ86_09810). Alternatively: Butyryl-[acp] + NADP+ <=> But-2-enoyl-[acyl-carrier protein] + NADPH + H+ (R04430, EC 1.3.1.10). Catalysed by enoyl-[acyl-carrier protein] reductase I: fabI.
Step 5: Butyryl-[acp] + Malonyl-[acyl-carrier protein] <=> 3-Oxohexanoyl-[acp]. Butyryl-[acp] + Malonyl-[acyl-carrier protein] <=> 3-Oxohexanoyl-[acp] + CO2 + Acyl-carrier protein (R04952, EC 2.3.1.179, 2.3.1.41). Catalysed by 3-oxoacyl-[acyl-carrier-protein] synthase I: LVJ86_06900; 3-oxoacyl-[acyl-carrier-protein] synthase II: fabF, LVJ86_06885.
Step 6: 3-Oxohexanoyl-[acp] <=> (3R)-3-Hydroxyhexanoyl-[acyl-carrier protein]. (3R)-3-Hydroxyhexanoyl-[acyl-carrier protein] + NADP+ <=> 3-Oxohexanoyl-[acp] + NADPH + H+ (R04953, EC 1.1.1.100). Catalysed by 3-oxoacyl-[acyl-carrier protein] reductase: fabG.
Step 7: (3R)-3-Hydroxyhexanoyl-[acyl-carrier protein] <=> trans-Hex-2-enoyl-[acp]. (3R)-3-Hydroxyhexanoyl-[acyl-carrier protein] <=> trans-Hex-2-enoyl-[acp] + H2O (R04954, EC 4.2.1.59). Catalysed by 3-hydroxyacyl-[acyl-carrier-protein] dehydratase: fabZ.
Step 8: trans-Hex-2-enoyl-[acp] <=> Hexanoyl-[acp]. Hexanoyl-[acp] + NAD+ <=> trans-Hex-2-enoyl-[acp] + NADH + H+ (R04955, EC 1.3.1.9). Catalysed by enoyl-[acyl-carrier protein] reductase I: fabI. Alternatively: Hexanoyl-[acp] + NADP+ <=> trans-Hex-2-enoyl-[acp] + NADPH + H+ (R04956, EC 1.3.1.10). Catalysed by enoyl-[acyl-carrier protein] reductase I: fabI.
Step 9: Hexanoyl-[acp] + Malonyl-[acyl-carrier protein] <=> 3-Oxooctanoyl-[acp]. Hexanoyl-[acp] + Malonyl-[acyl-carrier protein] <=> 3-Oxooctanoyl-[acp] + CO2 + Acyl-carrier protein (R04957, EC 2.3.1.179, 2.3.1.41). Catalysed by 3-oxoacyl-[acyl-carrier-protein] synthase I: LVJ86_06900; 3-oxoacyl-[acyl-carrier-protein] synthase II: fabF, LVJ86_06885.
Step 10: 3-Oxooctanoyl-[acp] <=> (3R)-3-Hydroxyoctanoyl-[acyl-carrier protein]. (3R)-3-Hydroxyoctanoyl-[acyl-carrier protein] + NADP+ <=> 3-Oxooctanoyl-[acp] + NADPH + H+ (R04536, EC 1.1.1.100). Catalysed by 3-oxoacyl-[acyl-carrier protein] reductase: fabG.
Step 11: (3R)-3-Hydroxyoctanoyl-[acyl-carrier protein] <=> trans-Oct-2-enoyl-[acp]. (3R)-3-Hydroxyoctanoyl-[acyl-carrier protein] <=> trans-Oct-2-enoyl-[acp] + H2O (R04537, EC 4.2.1.59). Catalysed by 3-hydroxyacyl-[acyl-carrier-protein] dehydratase: fabZ.
Step 12: trans-Oct-2-enoyl-[acp] <=> Octanoyl-[acp]. Octanoyl-[acp] + NAD+ <=> trans-Oct-2-enoyl-[acp] + NADH + H+ (R04958, EC 1.3.1.9). Catalysed by enoyl-[acyl-carrier protein] reductase I: fabI. Alternatively: Octanoyl-[acp] + NADP+ <=> trans-Oct-2-enoyl-[acp] + NADPH + H+ (R04959, EC 1.3.1.10). Catalysed by enoyl-[acyl-carrier protein] reductase I: fabI.
Step 13: Octanoyl-[acp] + Malonyl-[acyl-carrier protein] <=> 3-Oxodecanoyl-[acp]. Octanoyl-[acp] + Malonyl-[acyl-carrier protein] <=> 3-Oxodecanoyl-[acp] + CO2 + Acyl-carrier protein (R04960, EC 2.3.1.179, 2.3.1.41). Catalysed by 3-oxoacyl-[acyl-carrier-protein] synthase I: LVJ86_06900; 3-oxoacyl-[acyl-carrier-protein] synthase II: fabF, LVJ86_06885.
Step 14: 3-Oxodecanoyl-[acp] <=> (3R)-3-Hydroxydecanoyl-[acyl-carrier protein]. (3R)-3-Hydroxydecanoyl-[acyl-carrier protein] + NADP+ <=> 3-Oxodecanoyl-[acp] + NADPH (R04534, EC 1.1.1.100). Catalysed by 3-oxoacyl-[acyl-carrier protein] reductase: fabG.
Step 15: (3R)-3-Hydroxydecanoyl-[acyl-carrier protein] <=> trans-Dec-2-enoyl-[acp]. (3R)-3-Hydroxydecanoyl-[acyl-carrier protein] <=> trans-Dec-2-enoyl-[acp] + H2O (R04535, EC 4.2.1.59). Catalysed by 3-hydroxyacyl-[acyl-carrier-protein] dehydratase: fabZ.
Step 16: trans-Dec-2-enoyl-[acp] <=> Decanoyl-[acp]. Decanoyl-[acp] + NAD+ <=> trans-Dec-2-enoyl-[acp] + NADH + H+ (R04961, EC 1.3.1.9). Catalysed by enoyl-[acyl-carrier protein] reductase I: fabI. Alternatively: Decanoyl-[acp] + NADP+ <=> trans-Dec-2-enoyl-[acp] + NADPH + H+ (R04962, EC 1.3.1.10). Catalysed by enoyl-[acyl-carrier protein] reductase I: fabI.
Step 17: Decanoyl-[acp] + Malonyl-[acyl-carrier protein] <=> 3-Oxododecanoyl-[acp]. Decanoyl-[acp] + Malonyl-[acyl-carrier protein] <=> 3-Oxododecanoyl-[acp] + CO2 + Acyl-carrier protein (R04963, EC 2.3.1.179, 2.3.1.41). Catalysed by 3-oxoacyl-[acyl-carrier-protein] synthase I: LVJ86_06900; 3-oxoacyl-[acyl-carrier-protein] synthase II: fabF, LVJ86_06885.
Step 18: 3-Oxododecanoyl-[acp] <=> (3R)-3-Hydroxydodecanoyl-[acyl-carrier protein]. (3R)-3-Hydroxydodecanoyl-[acyl-carrier protein] + NADP+ <=> 3-Oxododecanoyl-[acp] + NADPH + H+ (R04964, EC 1.1.1.100). Catalysed by 3-oxoacyl-[acyl-carrier protein] reductase: fabG.
Step 19: (3R)-3-Hydroxydodecanoyl-[acyl-carrier protein] <=> trans-Dodec-2-enoyl-[acp]. (3R)-3-Hydroxydodecanoyl-[acyl-carrier protein] <=> trans-Dodec-2-enoyl-[acp] + H2O (R04965, EC 4.2.1.59). Catalysed by 3-hydroxyacyl-[acyl-carrier-protein] dehydratase: fabZ.
Step 20: trans-Dodec-2-enoyl-[acp] <=> Dodecanoyl-[acyl-carrier protein]. Dodecanoyl-[acyl-carrier protein] + NAD+ <=> trans-Dodec-2-enoyl-[acp] + NADH + H+ (R04724, EC 1.3.1.9). Catalysed by enoyl-[acyl-carrier protein] reductase I: fabI. Alternatively: Dodecanoyl-[acyl-carrier protein] + NADP+ <=> trans-Dodec-2-enoyl-[acp] + NADPH + H+ (R04725, EC 1.3.1.10). Catalysed by enoyl-[acyl-carrier protein] reductase I: fabI.
Step 21: Dodecanoyl-[acyl-carrier protein] + Malonyl-[acyl-carrier protein] <=> 3-Oxotetradecanoyl-[acp]. Dodecanoyl-[acyl-carrier protein] + Malonyl-[acyl-carrier protein] <=> 3-Oxotetradecanoyl-[acp] + CO2 + Acyl-carrier protein (R04726, EC 2.3.1.179, 2.3.1.41). Catalysed by 3-oxoacyl-[acyl-carrier-protein] synthase I: LVJ86_06900; 3-oxoacyl-[acyl-carrier-protein] synthase II: fabF, LVJ86_06885.
Step 22: 3-Oxotetradecanoyl-[acp] <=> (3R)-3-Hydroxytetradecanoyl-[acyl-carrier protein]. (3R)-3-Hydroxytetradecanoyl-[acyl-carrier protein] + NADP+ <=> 3-Oxotetradecanoyl-[acp] + NADPH + H+ (R04566, EC 1.1.1.100). Catalysed by 3-oxoacyl-[acyl-carrier protein] reductase: fabG.
Step 23: (3R)-3-Hydroxytetradecanoyl-[acyl-carrier protein] <=> trans-Tetradec-2-enoyl-[acp]. (3R)-3-Hydroxytetradecanoyl-[acyl-carrier protein] <=> trans-Tetradec-2-enoyl-[acp] + H2O (R04568, EC 4.2.1.59). Catalysed by 3-hydroxyacyl-[acyl-carrier-protein] dehydratase: fabZ.
Step 24: trans-Tetradec-2-enoyl-[acp] <=> Tetradecanoyl-[acp]. Tetradecanoyl-[acp] + NAD+ <=> trans-Tetradec-2-enoyl-[acp] + NADH + H+ (R04966, EC 1.3.1.9). Catalysed by enoyl-[acyl-carrier protein] reductase I: fabI. Alternatively: Tetradecanoyl-[acp] + NADP+ <=> trans-Tetradec-2-enoyl-[acp] + NADPH + H+ (R04967, EC 1.3.1.10). Catalysed by enoyl-[acyl-carrier protein] reductase I: fabI.
Step 25: Tetradecanoyl-[acp] + Malonyl-[acyl-carrier protein] <=> 3-Oxohexadecanoyl-[acp]. Tetradecanoyl-[acp] + Malonyl-[acyl-carrier protein] <=> 3-Oxohexadecanoyl-[acp] + CO2 + Acyl-carrier protein (R04968, EC 2.3.1.179, 2.3.1.41). Catalysed by 3-oxoacyl-[acyl-carrier-protein] synthase I: LVJ86_06900; 3-oxoacyl-[acyl-carrier-protein] synthase II: fabF, LVJ86_06885.
Step 26: 3-Oxohexadecanoyl-[acp] <=> (3R)-3-Hydroxypalmitoyl-[acyl-carrier protein]. (3R)-3-Hydroxypalmitoyl-[acyl-carrier protein] + NADP+ <=> 3-Oxohexadecanoyl-[acp] + NADPH + H+ (R04543, EC 1.1.1.100). Catalysed by 3-oxoacyl-[acyl-carrier protein] reductase: fabG.
Step 27: (3R)-3-Hydroxypalmitoyl-[acyl-carrier protein] <=> trans-Hexadec-2-enoyl-[acp]. (3R)-3-Hydroxypalmitoyl-[acyl-carrier protein] <=> trans-Hexadec-2-enoyl-[acp] + H2O (R04544, EC 4.2.1.59). Catalysed by 3-hydroxyacyl-[acyl-carrier-protein] dehydratase: fabZ.
Step 28: trans-Hexadec-2-enoyl-[acp] <=> Hexadecanoyl-[acp]. Hexadecanoyl-[acp] + NAD+ <=> trans-Hexadec-2-enoyl-[acp] + NADH + H+ (R04969, EC 1.3.1.9). Catalysed by enoyl-[acyl-carrier protein] reductase I: fabI. Alternatively: Hexadecanoyl-[acp] + NADP+ <=> trans-Hexadec-2-enoyl-[acp] + NADPH + H+ (R04970, EC 1.3.1.10). Catalysed by enoyl-[acyl-carrier protein] reductase I: fabI.

Tetrahydrofolate biosynthesis, GTP => THF (module M00126, complete in this genome)
Step 1: GTP <=> Formamidopyrimidine nucleoside triphosphate. GTP + H2O <=> Formamidopyrimidine nucleoside triphosphate (R00428, EC 3.5.4.16). Catalysed by GTP cyclohydrolase IB: folE2 (LVJ86_08390).
Step 2: Formamidopyrimidine nucleoside triphosphate <=> 2,5-Diaminopyrimidine nucleoside triphosphate. Formamidopyrimidine nucleoside triphosphate + H2O <=> 2,5-Diaminopyrimidine nucleoside triphosphate + Formate (R05046, EC 3.5.4.16). Catalysed by GTP cyclohydrolase IB: folE2.
Step 3: 2,5-Diaminopyrimidine nucleoside triphosphate <=> 2,5-Diamino-6-(5'-triphosphoryl-3',4'-trihydroxy-2'-oxopentyl)-amino-4-oxopyrimidine (R05048, EC 3.5.4.16). Catalysed by GTP cyclohydrolase IB: folE2.
Step 4: 2,5-Diamino-6-(5'-triphosphoryl-3',4'-trihydroxy-2'-oxopentyl)-amino-4-oxopyrimidine <=> 7,8-Dihydroneopterin 3'-triphosphate. 7,8-Dihydroneopterin 3'-triphosphate + H2O <=> 2,5-Diamino-6-(5'-triphosphoryl-3',4'-trihydroxy-2'-oxopentyl)-amino-4-oxopyrimidine (R04639, EC 3.5.4.16). Catalysed by GTP cyclohydrolase IB: folE2.
Step 5: 7,8-Dihydroneopterin 3'-triphosphate <=> Dihydroneopterin phosphate. 7,8-Dihydroneopterin 3'-triphosphate + H2O <=> Dihydroneopterin phosphate + Diphosphate (R04638, EC 3.6.1.67). Catalysed by dihydroneopterin triphosphate diphosphatase: nudB (LVJ86_07310).
Step 6: Dihydroneopterin phosphate <=> 7,8-Dihydroneopterin. Reaction R04621. No gene is listed for this step.
Step 7: 7,8-Dihydroneopterin <=> 6-(Hydroxymethyl)-7,8-dihydropterin. 7,8-Dihydroneopterin <=> Glycolaldehyde + 6-(Hydroxymethyl)-7,8-dihydropterin (R03504, EC 4.1.2.25). Catalysed by 7,8-dihydroneopterin aldolase/epimerase/oxygenase: folB (LVJ86_06670).
Step 8: 6-(Hydroxymethyl)-7,8-dihydropterin <=> 6-Hydroxymethyl-7,8-dihydropterin diphosphate. ATP + 6-(Hydroxymethyl)-7,8-dihydropterin <=> AMP + 6-Hydroxymethyl-7,8-dihydropterin diphosphate (R03503, EC 2.7.6.3). Catalysed by 2-amino-4-hydroxy-6-hydroxymethyldihydropteridine diphosphokinase: folK (LVJ86_07760).
Step 9: From the product of step 7: 6-(Hydroxymethyl)-7,8-dihydropterin <=> Dihydropteroate. 6-(Hydroxymethyl)-7,8-dihydropterin + 4-Aminobenzoate <=> Dihydropteroate + H2O (R03066, EC 2.5.1.15). Catalysed by dihydropteroate synthase: folP (LVJ86_03365).
Step 10: From the product of step 8: 6-Hydroxymethyl-7,8-dihydropterin diphosphate <=> Dihydropteroate. 6-Hydroxymethyl-7,8-dihydropterin diphosphate + 4-Aminobenzoate <=> Diphosphate + Dihydropteroate (R03067, EC 2.5.1.15). Catalysed by dihydropteroate synthase: folP.
Step 11: Dihydropteroate <=> Dihydrofolate. ATP + Dihydropteroate + L-Glutamate <=> ADP + Orthophosphate + Dihydrofolate (R02237, EC 6.3.2.12, 6.3.2.17). Catalysed by dihydrofolate synthase / folylpolyglutamate synthase: folC (LVJ86_06130).
Step 12: Dihydrofolate <=> Tetrahydrofolate. Tetrahydrofolate + NAD+ <=> Dihydrofolate + NADH + H+ (R00936, EC 1.5.1.3). Catalysed by dihydrofolate reductase: LVJ86_03440. Alternatively: Tetrahydrofolate + NADP+ <=> Dihydrofolate + NADPH + H+ (R00939, EC 1.5.1.3). Catalysed by dihydrofolate reductase: LVJ86_03440.

Pentose phosphate pathway (Pentose phosphate cycle) (module M00004, complete in this genome)
Step 1: beta-D-Glucose 6-phosphate <=> D-Glucono-1,5-lactone 6-phosphate. beta-D-Glucose 6-phosphate + NADP+ <=> D-Glucono-1,5-lactone 6-phosphate + NADPH + H+ (R02736, EC 1.1.1.363, 1.1.1.49). Catalysed by glucose-6-phosphate 1-dehydrogenase: zwf (LVJ86_09085). Alternatively: beta-D-Glucose 6-phosphate + NAD+ <=> D-Glucono-1,5-lactone 6-phosphate + NADH + H+ (R10907, EC 1.1.1.363). Catalysed by glucose-6-phosphate 1-dehydrogenase: zwf.
Step 2: D-Glucono-1,5-lactone 6-phosphate <=> 6-Phospho-D-gluconate. D-Glucono-1,5-lactone 6-phosphate + H2O <=> 6-Phospho-D-gluconate (R02035, EC 3.1.1.31). Catalysed by 6-phosphogluconolactonase: pgl (LVJ86_09090).
Step 3: 6-Phospho-D-gluconate <=> D-Ribulose 5-phosphate. 6-Phospho-D-gluconate + NADP+ <=> D-Ribulose 5-phosphate + CO2 + NADPH + H+ (R01528, EC 1.1.1.44). Catalysed by 6-phosphogluconate dehydrogenase: gnd (LVJ86_11010). Alternatively: 6-Phospho-D-gluconate + NAD+ <=> D-Ribulose 5-phosphate + CO2 + NADH + H+ (R10221, EC 1.1.1.343). Catalysed by 6-phosphogluconate dehydrogenase: gnd.
Step 4: D-Ribulose 5-phosphate <=> D-Xylulose 5-phosphate (R01529, EC 5.1.3.1). Catalysed by ribulose-phosphate 3-epimerase: rpe (LVJ86_04125).
Step 5: From the product of step 3: D-Ribulose 5-phosphate <=> D-Ribose 5-phosphate. D-Ribose 5-phosphate <=> D-Ribulose 5-phosphate (R01056, EC 5.3.1.6). Catalysed by ribose 5-phosphate isomerase A: rpiA (LVJ86_02920).
Step 6: D-Ribose 5-phosphate + D-Xylulose 5-phosphate <=> Sedoheptulose 7-phosphate + D-Glyceraldehyde 3-phosphate. Sedoheptulose 7-phosphate + D-Glyceraldehyde 3-phosphate <=> D-Ribose 5-phosphate + D-Xylulose 5-phosphate (R01641, EC 2.2.1.1). Catalysed by transketolase: tkt (LVJ86_08270).
Step 7: Sedoheptulose 7-phosphate + D-Glyceraldehyde 3-phosphate <=> D-Erythrose 4-phosphate + D-Fructose 6-phosphate (R08575, EC 2.2.1.2). Catalysed by transaldolase: tal (LVJ86_01740).
Step 8: D-Erythrose 4-phosphate + D-Xylulose 5-phosphate <=> D-Fructose 6-phosphate + D-Glyceraldehyde 3-phosphate. D-Fructose 6-phosphate + D-Glyceraldehyde 3-phosphate <=> D-Erythrose 4-phosphate + D-Xylulose 5-phosphate (R01067, EC 2.2.1.1). Catalysed by transketolase: tkt.
Step 9: D-Fructose 6-phosphate <=> alpha-D-Glucose 6-phosphate. alpha-D-Glucose 6-phosphate <=> D-Fructose 6-phosphate (R13199, EC 5.3.1.9). Catalysed by glucose-6-phosphate isomerase: pgi (LVJ86_09105), pgi (LVJ86_10760).
Step 10: alpha-D-Glucose 6-phosphate <=> beta-D-Glucose 6-phosphate (R02739, EC 5.3.1.9). Catalysed by glucose-6-phosphate isomerase: pgi.

Citrate cycle (TCA cycle, Krebs cycle) (module M00009, complete in this genome)
Step 1: Acetyl-CoA + Oxaloacetate <=> Citrate. Citrate + CoA <=> Acetyl-CoA + H2O + Oxaloacetate (R00351, EC 2.3.3.1, 2.3.3.5). Catalysed by citrate synthase: gltA (LVJ86_04075); 2-methylcitrate synthase: prpC (LVJ86_01445).
Step 2: Citrate <=> Isocitrate. Citrate <=> cis-Aconitate + H2O (R01325, EC 4.2.1.3). Catalysed by aconitate hydratase 2 / 2-methylisocitrate dehydratase: acnB (LVJ86_01620). Then: Isocitrate <=> cis-Aconitate + H2O (R01900, EC 4.2.1.3). Catalysed by aconitate hydratase 2 / 2-methylisocitrate dehydratase: acnB. Alternatively: Citrate <=> Isocitrate (R01324, EC 4.2.1.3). Catalysed by aconitate hydratase 2 / 2-methylisocitrate dehydratase: acnB.
Step 3: Isocitrate <=> 2-Oxoglutarate. Isocitrate + NADP+ <=> Oxalosuccinate + NADPH + H+ (R01899, EC 1.1.1.42). Catalysed by isocitrate dehydrogenase: icd (LVJ86_06585). Then: Oxalosuccinate <=> 2-Oxoglutarate + CO2 (R00268, EC 1.1.1.42). Catalysed by isocitrate dehydrogenase: icd. Alternatively: Isocitrate + NADP+ <=> 2-Oxoglutarate + CO2 + NADPH + H+ (R00267, EC 1.1.1.42). Catalysed by isocitrate dehydrogenase: icd.
Step 4: 2-Oxoglutarate + Enzyme N6-(lipoyl)lysine => [Dihydrolipoyllysine-residue succinyltransferase] S-succinyldihydrolipoyllysine. 2-Oxoglutarate + Thiamin diphosphate <=> 3-Carboxy-1-hydroxypropyl-ThPP + CO2 (R00621, EC 1.2.4.2). Catalysed by 2-oxoglutarate dehydrogenase E1 component: LVJ86_04080. Then: 3-Carboxy-1-hydroxypropyl-ThPP + Enzyme N6-(lipoyl)lysine <=> [Dihydrolipoyllysine-residue succinyltransferase] S-succinyldihydrolipoyllysine + Thiamin diphosphate (R03316, EC 1.2.4.2). Catalysed by 2-oxoglutarate dehydrogenase E1 component: LVJ86_04080. Alternatively: 2-Oxoglutarate + Enzyme N6-(lipoyl)lysine <=> [Dihydrolipoyllysine-residue succinyltransferase] S-succinyldihydrolipoyllysine + CO2 (R01700, EC 1.2.4.2). Catalysed by 2-oxoglutarate dehydrogenase E1 component: LVJ86_04080.
Step 5: [Dihydrolipoyllysine-residue succinyltransferase] S-succinyldihydrolipoyllysine => Succinyl-CoA + Enzyme N6-(dihydrolipoyl)lysine. Succinyl-CoA + Enzyme N6-(dihydrolipoyl)lysine <=> CoA + [Dihydrolipoyllysine-residue succinyltransferase] S-succinyldihydrolipoyllysine (R02570, EC 2.3.1.61). Catalysed by 2-oxoglutarate dehydrogenase E2 component (dihydrolipoamide succinyltransferase): odhB (LVJ86_04085).
Step 6: Enzyme N6-(dihydrolipoyl)lysine <=> Enzyme N6-(lipoyl)lysine. Enzyme N6-(dihydrolipoyl)lysine + NAD+ <=> Enzyme N6-(lipoyl)lysine + NADH + H+ (R07618, EC 1.8.1.4). Catalysed by dihydrolipoyl dehydrogenase: LVJ86_02675, lpdA (LVJ86_04095), lpdA (LVJ86_05120).
Step 7: Succinyl-CoA <=> Succinate. Succinyl-CoA + Acetate <=> Acetyl-CoA + Succinate (R10343, EC 2.8.3.18). Catalysed by succinyl-CoA:acetate CoA-transferase: LVJ86_02420.
Step 8: Succinate <=> Fumarate. Quinone + Succinate <=> Hydroquinone + Fumarate (R02164, EC 1.3.5.1). Catalysed by succinate dehydrogenase flavoprotein subunit: sdhA (LVJ86_04060); succinate dehydrogenase iron-sulfur subunit: LVJ86_04065; succinate dehydrogenase cytochrome b subunit: sdhC (LVJ86_04050); succinate dehydrogenase membrane anchor subunit: sdhD (LVJ86_04055).
Step 9: Fumarate <=> (S)-Malate. (S)-Malate <=> Fumarate + H2O (R01082, EC 4.2.1.2). Catalysed by fumarate hydratase, class I: LVJ86_09600.
Step 10: (S)-Malate <=> Oxaloacetate. (S)-Malate + NAD+ <=> Oxaloacetate + NADH + H+ (R00342, EC 1.1.1.37). Catalysed by malate dehydrogenase: LVJ86_04865.

Valine/isoleucine biosynthesis, pyruvate => valine / 2-oxobutanoate => isoleucine (module M00019, complete in this genome)
Step 1: Pyruvate <=> (S)-2-Acetolactate. (S)-2-Acetolactate + CO2 <=> 2 Pyruvate (R00226, EC 2.2.1.6). Catalysed by acetolactate synthase I/II/III large subunit: ilvB (LVJ86_09055); acetolactate synthase I/III small subunit: ilvN (LVJ86_09050).
Step 2: (S)-2-Acetolactate <=> 3-Hydroxy-3-methyl-2-oxobutanoic acid (R05071, EC 1.1.1.86). Catalysed by ketol-acid reductoisomerase: ilvC (LVJ86_09045).
Step 3: 3-Hydroxy-3-methyl-2-oxobutanoic acid => (R)-2,3-Dihydroxy-3-methylbutanoate. (R)-2,3-Dihydroxy-3-methylbutanoate + NADP+ <=> 3-Hydroxy-3-methyl-2-oxobutanoic acid + NADPH + H+ (R04440, EC 1.1.1.86). Catalysed by ketol-acid reductoisomerase: ilvC.
  Alternative to steps 2-3: (S)-2-Acetolactate => (R)-2,3-Dihydroxy-3-methylbutanoate. (R)-2,3-Dihydroxy-3-methylbutanoate + NADP+ <=> (S)-2-Acetolactate + NADPH + H+ (R04439, EC 1.1.1.86). Catalysed by ketol-acid reductoisomerase: ilvC.
Step 4: (R)-2,3-Dihydroxy-3-methylbutanoate <=> 3-Methyl-2-oxobutanoic acid. (R)-2,3-Dihydroxy-3-methylbutanoate <=> 3-Methyl-2-oxobutanoic acid + H2O (R04441, EC 4.2.1.9). Catalysed by dihydroxy-acid dehydratase: ilvD (LVJ86_07700).
Step 5: 3-Methyl-2-oxobutanoic acid <=> L-Valine. L-Valine + 2-Oxoglutarate <=> 3-Methyl-2-oxobutanoic acid + L-Glutamate (R01214, EC 2.6.1.42). Catalysed by branched-chain amino acid aminotransferase: LVJ86_08535.
Step 6: New starting compound: 2-Oxobutanoate <=> (S)-2-Aceto-2-hydroxybutanoate. Pyruvate + 2-Oxobutanoate <=> (S)-2-Aceto-2-hydroxybutanoate + CO2 (R08648, EC 2.2.1.6). Catalysed by acetolactate synthase I/II/III large subunit: ilvB; acetolactate synthase I/III small subunit: ilvN.
Step 7: (S)-2-Aceto-2-hydroxybutanoate <=> (R)-3-Hydroxy-3-methyl-2-oxopentanoate (R05069, EC 1.1.1.86). Catalysed by ketol-acid reductoisomerase: ilvC.
Step 8: (R)-3-Hydroxy-3-methyl-2-oxopentanoate => (R)-2,3-Dihydroxy-3-methylpentanoate. (R)-2,3-Dihydroxy-3-methylpentanoate + NADP+ <=> (R)-3-Hydroxy-3-methyl-2-oxopentanoate + NADPH + H+ (R05068, EC 1.1.1.86). Catalysed by ketol-acid reductoisomerase: ilvC.
Step 9: (R)-2,3-Dihydroxy-3-methylpentanoate <=> (S)-3-Methyl-2-oxopentanoic acid. (R)-2,3-Dihydroxy-3-methylpentanoate <=> (S)-3-Methyl-2-oxopentanoic acid + H2O (R05070, EC 4.2.1.9). Catalysed by dihydroxy-acid dehydratase: ilvD.
Step 10: (S)-3-Methyl-2-oxopentanoic acid <=> L-Isoleucine. L-Isoleucine + 2-Oxoglutarate <=> (S)-3-Methyl-2-oxopentanoic acid + L-Glutamate (R02199, EC 2.6.1.42). Catalysed by branched-chain amino acid aminotransferase: LVJ86_08535.

De novo purine biosynthesis, PRPP + glutamine => IMP (module M00048, complete in this genome)
Step 1: 5-Phospho-alpha-D-ribose 1-diphosphate + L-Glutamine <=> 5-Phosphoribosylamine. 5-Phosphoribosylamine + Diphosphate + L-Glutamate <=> L-Glutamine + 5-Phospho-alpha-D-ribose 1-diphosphate + H2O (R01072, EC 2.4.2.14). Catalysed by amidophosphoribosyltransferase: purF (LVJ86_06115).
Step 2: 5-Phosphoribosylamine <=> 5'-Phosphoribosylglycinamide. ATP + 5-Phosphoribosylamine + Glycine <=> ADP + Orthophosphate + 5'-Phosphoribosylglycinamide (R04144, EC 6.3.4.13). Catalysed by phosphoribosylamine---glycine ligase: purD (LVJ86_10735).
Step 3: 5'-Phosphoribosylglycinamide <=> 5'-Phosphoribosyl-N-formylglycinamide. 10-Formyltetrahydrofolate + 5'-Phosphoribosylglycinamide <=> Tetrahydrofolate + 5'-Phosphoribosyl-N-formylglycinamide (R04325, EC 2.1.2.2). Catalysed by phosphoribosylglycinamide formyltransferase 1: purN (LVJ86_04900).
Step 4: 5'-Phosphoribosyl-N-formylglycinamide <=> 2-(Formamido)-N1-(5'-phosphoribosyl)acetamidine. ATP + 5'-Phosphoribosyl-N-formylglycinamide + L-Glutamine + H2O <=> ADP + Orthophosphate + 2-(Formamido)-N1-(5'-phosphoribosyl)acetamidine + L-Glutamate (R04463, EC 6.3.5.3). Catalysed by phosphoribosylformylglycinamidine synthase: purL (LVJ86_04790).
Step 5: 2-(Formamido)-N1-(5'-phosphoribosyl)acetamidine <=> Aminoimidazole ribotide. ATP + 2-(Formamido)-N1-(5'-phosphoribosyl)acetamidine <=> ADP + Orthophosphate + Aminoimidazole ribotide (R04208, EC 6.3.3.1). Catalysed by phosphoribosylformylglycinamidine cyclo-ligase: purM (LVJ86_03305).
Step 6: Aminoimidazole ribotide <=> 5-Carboxyamino-1-(5-phospho-D-ribosyl)imidazole. ATP + Aminoimidazole ribotide + HCO3- <=> ADP + Orthophosphate + 5-Carboxyamino-1-(5-phospho-D-ribosyl)imidazole (R07404, EC 6.3.4.18). Catalysed by 5-(carboxyamino)imidazole ribonucleotide synthase: LVJ86_08465.
Step 7: 5-Carboxyamino-1-(5-phospho-D-ribosyl)imidazole <=> 1-(5-Phospho-D-ribosyl)-5-amino-4-imidazolecarboxylate (R07405, EC 5.4.99.18). Catalysed by 5-(carboxyamino)imidazole ribonucleotide mutase: purE (LVJ86_03495).
Step 8: 1-(5-Phospho-D-ribosyl)-5-amino-4-imidazolecarboxylate <=> 1-(5'-Phosphoribosyl)-5-amino-4-(N-succinocarboxamide)-imidazole. ATP + 1-(5-Phospho-D-ribosyl)-5-amino-4-imidazolecarboxylate + L-Aspartate <=> ADP + Orthophosphate + 1-(5'-Phosphoribosyl)-5-amino-4-(N-succinocarboxamide)-imidazole (R04591, EC 6.3.2.6). Catalysed by phosphoribosylaminoimidazole-succinocarboxamide synthase: LVJ86_07800.
Step 9: 1-(5'-Phosphoribosyl)-5-amino-4-(N-succinocarboxamide)-imidazole <=> 1-(5'-Phosphoribosyl)-5-amino-4-imidazolecarboxamide. 1-(5'-Phosphoribosyl)-5-amino-4-(N-succinocarboxamide)-imidazole <=> Fumarate + 1-(5'-Phosphoribosyl)-5-amino-4-imidazolecarboxamide (R04559, EC 4.3.2.2). Catalysed by adenylosuccinate lyase: purB (LVJ86_00295).
Step 10: 1-(5'-Phosphoribosyl)-5-amino-4-imidazolecarboxamide <=> 1-(5'-Phosphoribosyl)-5-formamido-4-imidazolecarboxamide. 10-Formyltetrahydrofolate + 1-(5'-Phosphoribosyl)-5-amino-4-imidazolecarboxamide <=> Tetrahydrofolate + 1-(5'-Phosphoribosyl)-5-formamido-4-imidazolecarboxamide (R04560, EC 2.1.2.3). Catalysed by phosphoribosylaminoimidazolecarboxamide formyltransferase / IMP cyclohydrolase: purH (LVJ86_09560).
Step 11: 1-(5'-Phosphoribosyl)-5-formamido-4-imidazolecarboxamide <=> IMP. IMP + H2O <=> 1-(5'-Phosphoribosyl)-5-formamido-4-imidazolecarboxamide (R01127, EC 3.5.4.10). Catalysed by phosphoribosylaminoimidazolecarboxamide formyltransferase / IMP cyclohydrolase: purH.

Heme biosynthesis, plants and bacteria, glutamate => heme (module M00121, complete in this genome)
Step 1: L-Glutamate <=> L-Glutamyl-tRNA(Glu). tRNA(Glu) + L-Glutamate + ATP <=> L-Glutamyl-tRNA(Glu) + Diphosphate + AMP (R05578, EC 6.1.1.17). Catalysed by glutamyl-tRNA synthetase: gltX (LVJ86_10610).
Step 2: L-Glutamyl-tRNA(Glu) <=> (S)-4-Amino-5-oxopentanoate. L-Glutamyl-tRNA(Glu) + NADPH + H+ <=> (S)-4-Amino-5-oxopentanoate + tRNA(Glu) + NADP+ (R04109, EC 1.2.1.70). Catalysed by glutamyl-tRNA reductase: hemA (LVJ86_05755).
Step 3: (S)-4-Amino-5-oxopentanoate <=> 5-Aminolevulinate. 5-Aminolevulinate <=> (S)-4-Amino-5-oxopentanoate (R02272, EC 5.4.3.8). Catalysed by glutamate-1-semialdehyde 2,1-aminomutase: hemL (LVJ86_00905).
Step 4: 5-Aminolevulinate <=> Porphobilinogen. 2 5-Aminolevulinate <=> Porphobilinogen + 2 H2O (R00036, EC 4.2.1.24). Catalysed by porphobilinogen synthase: hemB (LVJ86_07445).
Step 5: Porphobilinogen <=> Hydroxymethylbilane. 4 Porphobilinogen + H2O <=> Hydroxymethylbilane + 4 Ammonia (R00084, EC 2.5.1.61). Catalysed by hydroxymethylbilane synthase: hemC (LVJ86_08645).
Step 6: Hydroxymethylbilane <=> Uroporphyrinogen III. Hydroxymethylbilane <=> Uroporphyrinogen III + H2O (R03165, EC 4.2.1.75). Catalysed by uroporphyrinogen-III synthase: LVJ86_08640.
Step 7: Uroporphyrinogen III <=> Coproporphyrinogen III. Uroporphyrinogen III <=> Coproporphyrinogen III + 4 CO2 (R03197, EC 4.1.1.37). Catalysed by uroporphyrinogen decarboxylase: hemE (LVJ86_08625).
Step 8: Coproporphyrinogen III <=> Protoporphyrinogen IX. Coproporphyrinogen III + Oxygen <=> Protoporphyrinogen IX + 2 CO2 + 2 H2O (R03220, EC 1.3.3.3). Catalysed by coproporphyrinogen III oxidase: hemF (LVJ86_06505). Alternatively: Coproporphyrinogen III + 2 S-Adenosyl-L-methionine <=> Protoporphyrinogen IX + 2 CO2 + 2 L-Methionine + 2 5'-Deoxyadenosine (R06895, EC 1.3.98.3). Catalysed by oxygen-independent coproporphyrinogen III oxidase: hemN (LVJ86_09300).
Step 9: Protoporphyrinogen IX <=> Protoporphyrin. Protoporphyrinogen IX + 3 Acceptor <=> Protoporphyrin + 3 Reduced acceptor (R12605, EC 1.3.99.-). Catalysed by protoporphyrinogen IX oxidase: LVJ86_00885.
Step 10: Protoporphyrin <=> Heme. Protoporphyrin + Fe2+ <=> Heme + 2 H+ (R00310, EC 4.98.1.1). Catalysed by protoporphyrin/coproporphyrin ferrochelatase: hemH (LVJ86_09070).

Lysine biosynthesis, succinyl-DAP pathway, aspartate => lysine (module M00016, complete in this genome)
Step 1: L-Aspartate <=> 4-Phospho-L-aspartate. ATP + L-Aspartate <=> ADP + 4-Phospho-L-aspartate (R00480, EC 2.7.2.4). Catalysed by aspartate kinase: LVJ86_09400.
Step 2: 4-Phospho-L-aspartate <=> L-Aspartate 4-semialdehyde. L-Aspartate 4-semialdehyde + Orthophosphate + NADP+ <=> 4-Phospho-L-aspartate + NADPH + H+ (R02291, EC 1.2.1.11). Catalysed by aspartate-semialdehyde dehydrogenase: asd (LVJ86_09700).
Step 3: L-Aspartate 4-semialdehyde <=> (2S,4S)-4-Hydroxy-2,3,4,5-tetrahydrodipicolinate. L-Aspartate 4-semialdehyde + Pyruvate <=> (2S,4S)-4-Hydroxy-2,3,4,5-tetrahydrodipicolinate + H2O (R10147, EC 4.3.3.7). Catalysed by 4-hydroxy-tetrahydrodipicolinate synthase: dapA (LVJ86_08140).
Step 4: (2S,4S)-4-Hydroxy-2,3,4,5-tetrahydrodipicolinate <=> 2,3,4,5-Tetrahydrodipicolinate. 2,3,4,5-Tetrahydrodipicolinate + NAD+ + H2O <=> (2S,4S)-4-Hydroxy-2,3,4,5-tetrahydrodipicolinate + NADH + H+ (R04198, EC 1.17.1.8). Catalysed by 4-hydroxy-tetrahydrodipicolinate reductase: dapB (LVJ86_00930). Alternatively: 2,3,4,5-Tetrahydrodipicolinate + NADP+ + H2O <=> (2S,4S)-4-Hydroxy-2,3,4,5-tetrahydrodipicolinate + NADPH + H+ (R04199, EC 1.17.1.8). Catalysed by 4-hydroxy-tetrahydrodipicolinate reductase: dapB.
Step 5: 2,3,4,5-Tetrahydrodipicolinate <=> N-Succinyl-2-L-amino-6-oxoheptanedioate. Succinyl-CoA + 2,3,4,5-Tetrahydrodipicolinate + H2O <=> CoA + N-Succinyl-2-L-amino-6-oxoheptanedioate (R04365, EC 2.3.1.117). Catalysed by 2,3,4,5-tetrahydropyridine-2,6-dicarboxylate N-succinyltransferase: dapD (LVJ86_00950).
Step 6: N-Succinyl-2-L-amino-6-oxoheptanedioate <=> N-Succinyl-LL-2,6-diaminoheptanedioate. N-Succinyl-LL-2,6-diaminoheptanedioate + 2-Oxoglutarate <=> N-Succinyl-2-L-amino-6-oxoheptanedioate + L-Glutamate (R04475, EC 2.6.1.17). Catalysed by acetylornithine/N-succinyldiaminopimelate aminotransferase: LVJ86_06865; N-succinyldiaminopimelate aminotransferase: dapC (LVJ86_02275).
Step 7: N-Succinyl-LL-2,6-diaminoheptanedioate <=> LL-2,6-Diaminoheptanedioate. N-Succinyl-LL-2,6-diaminoheptanedioate + H2O <=> Succinate + LL-2,6-Diaminoheptanedioate (R02734, EC 3.5.1.18). Catalysed by succinyl-diaminopimelate desuccinylase: dapE (LVJ86_07730).
Step 8: LL-2,6-Diaminoheptanedioate <=> meso-2,6-Diaminoheptanedioate (R02735, EC 5.1.1.7). Catalysed by diaminopimelate epimerase: dapF (LVJ86_07575).
Step 9: meso-2,6-Diaminoheptanedioate <=> L-Lysine. meso-2,6-Diaminoheptanedioate <=> L-Lysine + CO2 (R00451, EC 4.1.1.20). Catalysed by diaminopimelate decarboxylase: lysA (LVJ86_10775).

Pimeloyl-ACP biosynthesis, BioC-BioH pathway, malonyl-ACP => pimeloyl-ACP (module M00572, complete in this genome)
Step 1: Malonyl-[acyl-carrier protein] <=> Malonyl-[acp] methyl ester. S-Adenosyl-L-methionine + Malonyl-[acyl-carrier protein] <=> S-Adenosyl-L-homocysteine + Malonyl-[acp] methyl ester (R09543, EC 2.1.1.197). Catalysed by malonyl-CoA O-methyltransferase: bioC (LVJ86_05930), LVJ86_10430.
Step 2: Malonyl-[acp] methyl ester <=> 3-Ketoglutaryl-[acp] methyl ester. Malonyl-[acp] methyl ester + Malonyl-[acyl-carrier protein] <=> 3-Ketoglutaryl-[acp] methyl ester + CO2 + Acyl-carrier protein (R10115, EC 2.3.1.179, 2.3.1.41). Catalysed by 3-oxoacyl-[acyl-carrier-protein] synthase I: LVJ86_06900; 3-oxoacyl-[acyl-carrier-protein] synthase II: fabF, LVJ86_06885.
Step 3: 3-Ketoglutaryl-[acp] methyl ester <=> 3-Hydroxyglutaryl-[acp] methyl ester. 3-Ketoglutaryl-[acp] methyl ester + NADPH + H+ <=> 3-Hydroxyglutaryl-[acp] methyl ester + NADP+ (R10116, EC 1.1.1.100). Catalysed by 3-oxoacyl-[acyl-carrier protein] reductase: fabG.
Step 4: 3-Hydroxyglutaryl-[acp] methyl ester <=> Enoylglutaryl-[acp] methyl ester. 3-Hydroxyglutaryl-[acp] methyl ester <=> Enoylglutaryl-[acp] methyl ester + H2O (R10117, EC 4.2.1.59). Catalysed by 3-hydroxyacyl-[acyl-carrier-protein] dehydratase: fabZ.
Step 5: Enoylglutaryl-[acp] methyl ester <=> Glutaryl-[acp] methyl ester. Enoylglutaryl-[acp] methyl ester + NADPH + H+ <=> Glutaryl-[acp] methyl ester + NADP+ (R10118, EC 1.3.1.10). Catalysed by enoyl-[acyl-carrier protein] reductase I: fabI.
Step 6: Glutaryl-[acp] methyl ester <=> 3-Ketopimeloyl-[acp] methyl ester. Glutaryl-[acp] methyl ester + Malonyl-[acyl-carrier protein] <=> 3-Ketopimeloyl-[acp] methyl ester + CO2 + Acyl-carrier protein (R10119, EC 2.3.1.179, 2.3.1.41). Catalysed by 3-oxoacyl-[acyl-carrier-protein] synthase I: LVJ86_06900; 3-oxoacyl-[acyl-carrier-protein] synthase II: fabF, LVJ86_06885.
